modelPP_HSA (edkerk/pcSecYeastSpecies): Transport (part 2 of 35)
Organism: Komagataella phaffii GS115
6212 reactions and 186 genes.
The model file names no subsystems; reactions are grouped by the subsystem or pathway that their identifiers have in BiGG, VMH, KEGG or MetaCyc, so a group may be only a fragment of its pathway.

233. fatty acyl-CoA peroxisomal transport via ABC system (FA182COAabcp_no_2_fwd)
   H2O [cytoplasm] + ATP [cytoplasm] + Octadecynoyl-CoA [cytoplasm] → H+ [cytoplasm] + Phosphate [cytoplasm] + ADP [cytoplasm] + Octadecynoyl-CoA [peroxisome]
   Genes: PAS_chr2-2_0272

234. allantoin irreversible uniport (ALLTNti_no_1_fwd)
   Allantoin [extracellular] → Allantoin [cytoplasm]
   Genes: PAS_chr1-1_0287

235. allantoin irreversible uniport (ALLTNti_no_2_fwd)
   Allantoin [extracellular] → Allantoin [cytoplasm]
   Genes: PAS_chr1-1_0354

236. allantoin irreversible uniport (ALLTNti_no_3_fwd)
   Allantoin [extracellular] → Allantoin [cytoplasm]
   Genes: PAS_chr3_0022

237. AMP/ATP transporter, peroxisomal (ATP2tp_H_no_1_fwd)
   ATP [cytoplasm] + AMP [peroxisome] + H+ [peroxisome] → H+ [cytoplasm] + AMP [cytoplasm] + ATP [peroxisome]
   Genes: PAS_chr4_0347

238. AMP/ATP transporter, peroxisomal (ATP2tp_H_no_2_fwd)
   ATP [cytoplasm] + AMP [peroxisome] + H+ [peroxisome] → H+ [cytoplasm] + AMP [cytoplasm] + ATP [peroxisome]
   Genes: PAS_chr4_0122

239. ATP synthase, mitochondrial (ATPS3m_no_1_fwd)
   Phosphate [mitochondrion] + ADP [mitochondrion] + 4 H+ [mitochondrial membrane] → H2O [mitochondrion] + 3 H+ [mitochondrion] + ATP [mitochondrion]
   Genes: PAS_chr3_0576 and PAS_chr3_0460 and PAS_chr1-4_0465 and PAS_chr3_0819 and PAS_chr2-2_0165 and PAS_chr1-1_0315 and PAS_chr1-1_0191 and PAS_chr1-4_0445 and PAS_chr2-1_0751 and PAS_chr3_0059 and PAS_chr4_0892 and PAS_chr2-2_0119 and PAS_chr1-1_0484 and PAS_chr1-4_0445 and PAS_chr2-1_0612

240. ATP synthase, vacuole (ATPS3v_no_1_fwd)
   3 H+ [cytoplasm] + Phosphate [vacuole] + ADP [vacuole] → H2O [vacuole] + 2 H+ [vacuole] + ATP [vacuole]
   Genes: PAS_chr3_1093 and PAS_chr3_0704 and PAS_chr4_0990 and PAS_chr1-1_0195 and PAS_chr3_1236 and PAS_c131_0021 and PAS_chr2-1_0687 and PAS_chr3_1040 and PAS_chr2-2_0227 and PAS_chr4_0255 and PAS_chr1-1_0309 and PAS_chr4_0674 and PAS_chr2-1_0246 and PAS_chr1-3_0066

241. ADP/ATP transporter, peroxisomal (ATPtp_H_no_1_fwd)
   ATP [cytoplasm] + H+ [peroxisome] + ADP [peroxisome] → H+ [cytoplasm] + ADP [cytoplasm] + ATP [peroxisome]
   Genes: PAS_chr4_0347

242. ADP/ATP transporter, peroxisomal (ATPtp_H_no_2_fwd)
   ATP [cytoplasm] + H+ [peroxisome] + ADP [peroxisome] → H+ [cytoplasm] + ADP [cytoplasm] + ATP [peroxisome]
   Genes: PAS_chr4_0122

243. carnithine-acetylcarnithine carrier, mitochondrial (CRNCARtm_no_1_fwd)
   Carnitine [mitochondrion] + O-Acetylcarnitine [cytoplasm] → O-Acetylcarnitine [mitochondrion] + Carnitine [cytoplasm]
   Genes: PAS_chr2-2_0355

244. acetylcarnitine/carnitine mitochondrial shuttle (CRNCAR8tp)
   Carnitine [cytoplasm] + O-Octanoylcarnitine [peroxisome] ⇌ Carnitine [peroxisome] + O-Octanoylcarnitine [cytoplasm]

245. L-carnitine reversible transport (CRNt_no_1_rvs)
   Carnitine [cytoplasm] → Carnitine [extracellular]
   Genes: PAS_chr2-1_0049

246. L-carnitine reversible transport (CRNt_no_1_fwd)
   Carnitine [extracellular] → Carnitine [cytoplasm]
   Genes: PAS_chr2-1_0049

247. Dolichyl-phosphate D-mannosyltransferase (DOLPMTcer_no_1_fwd)
   GDP-D-mannose [cytoplasm] + Dolichyl phosphate [cytoplasm] → GDP [cytoplasm] + Dolichyl phosphate D-mannose [endoplasmic reticulum]
   Genes: PAS_chr1-1_0459

248. fatty acid peroxisomal transport via ABC system (FA140COAabcp_no_1_fwd)
   H2O [cytoplasm] + ATP [cytoplasm] + Tetradecanoyl-CoA [cytoplasm] → H+ [cytoplasm] + Phosphate [cytoplasm] + ADP [cytoplasm] + Tetradecanoyl-CoA [peroxisome]
   Genes: PAS_chr3_0822

249. fatty acid peroxisomal transport via ABC system (FA140COAabcp_no_2_fwd)
   H2O [cytoplasm] + ATP [cytoplasm] + Tetradecanoyl-CoA [cytoplasm] → H+ [cytoplasm] + Phosphate [cytoplasm] + ADP [cytoplasm] + Tetradecanoyl-CoA [peroxisome]
   Genes: PAS_chr2-2_0272

250. fatty acyl-CoA peroxisomal transport via ABC system (FA160COAabcp_no_1_fwd)
   H2O [cytoplasm] + ATP [cytoplasm] + Palmitoyl-CoA [cytoplasm] → H+ [cytoplasm] + Phosphate [cytoplasm] + ADP [cytoplasm] + Palmitoyl-CoA [peroxisome]
   Genes: PAS_chr3_0822

251. fatty acyl-CoA peroxisomal transport via ABC system (FA160COAabcp_no_2_fwd)
   H2O [cytoplasm] + ATP [cytoplasm] + Palmitoyl-CoA [cytoplasm] → H+ [cytoplasm] + Phosphate [cytoplasm] + ADP [cytoplasm] + Palmitoyl-CoA [peroxisome]
   Genes: PAS_chr2-2_0272

252. fatty acyl-CoA transport via ABC system (FA180COAabcp_no_1_fwd)
   H2O [cytoplasm] + ATP [cytoplasm] + Stearoyl-CoA [cytoplasm] → H+ [cytoplasm] + Phosphate [cytoplasm] + ADP [cytoplasm] + Stearoyl-CoA [peroxisome]
   Genes: PAS_chr3_0822

253. fatty acyl-CoA transport via ABC system (FA180COAabcp_no_2_fwd)
   H2O [cytoplasm] + ATP [cytoplasm] + Stearoyl-CoA [cytoplasm] → H+ [cytoplasm] + Phosphate [cytoplasm] + ADP [cytoplasm] + Stearoyl-CoA [peroxisome]
   Genes: PAS_chr2-2_0272

254. fatty acyl-CoA peroxisomal transport via ABC system (FA181COAabcp_no_1_fwd)
   H2O [cytoplasm] + ATP [cytoplasm] + Octadecenoyl-CoA [cytoplasm] → H+ [cytoplasm] + Phosphate [cytoplasm] + ADP [cytoplasm] + Octadecenoyl-CoA [peroxisome]
   Genes: PAS_chr3_0822

255. fatty acyl-CoA peroxisomal transport via ABC system (FA181COAabcp_no_2_fwd)
   H2O [cytoplasm] + ATP [cytoplasm] + Octadecenoyl-CoA [cytoplasm] → H+ [cytoplasm] + Phosphate [cytoplasm] + ADP [cytoplasm] + Octadecenoyl-CoA [peroxisome]
   Genes: PAS_chr2-2_0272

256. FAD/FMN antiport (FADFMNtm_no_1_fwd)
   FAD [cytoplasm] + FMN [mitochondrion] → FMN [cytoplasm] + FAD [mitochondrion]
   Genes: PAS_chr3_0429

257. iron (II) transport (FE2t_no_1_fwd)
   Fe2+ [extracellular] → Fe2+ [cytoplasm]
   Genes: PAS_chr4_0008

258. Fe2 transport into mitochondria via diffusion (FEt1m)
   Fe2+ [cytoplasm] ⇌ Fe2+ [mitochondrion]

259. iron (II) transport (FE2t_no_2_fwd)
   Fe2+ [extracellular] → Fe2+ [cytoplasm]
   Genes: PAS_chr2-2_0009

260. H2O transport via diffusion (H2Ot_no_1_fwd)
   H2O [extracellular] → H2O [cytoplasm]
   Genes: PAS_chr3_0763

261. H2O transport via diffusion (H2Ot_no_1_rvs)
   H2O [cytoplasm] → H2O [extracellular]
   Genes: PAS_chr3_0763

262. ammonia reversible transport (NH4t_no_1_fwd)
   Ammonium [extracellular] → Ammonium [cytoplasm]
   Genes: PAS_chr1-4_0394

263. ammonia reversible transport (NH4t_no_1_rvs)
   Ammonium [cytoplasm] → Ammonium [extracellular]
   Genes: PAS_chr1-4_0394

264. ammonia reversible transport (NH4t_no_2_fwd)
   Ammonium [extracellular] → Ammonium [cytoplasm]
   Genes: PAS_chr2-2_0391

265. ammonia reversible transport (NH4t_no_2_rvs)
   Ammonium [cytoplasm] → Ammonium [extracellular]
   Genes: PAS_chr2-2_0391

266. oxaloacetate transport, mitochondrial (OAAt2m_no_1_fwd)
   H+ [cytoplasm] + Oxaloacetate [cytoplasm] → H+ [mitochondrion] + Oxaloacetate [mitochondrion]
   Genes: PAS_chr1-1_0081

267. ornithine mitochondrial transport via proton antiport (ORNt3m_no_1_fwd)
   H+ [cytoplasm] + Ornithine [mitochondrion] → H+ [mitochondrion] + Ornithine [cytoplasm]
   Genes: PAS_chr2-1_0530

268. orntithine reversible transport in via proton symport (ORNt2r_no_1_rvs)
   H+ [cytoplasm] + Ornithine [cytoplasm] → H+ [extracellular] + Ornithine [extracellular]
   Genes: PAS_chr1-1_0030

269. orntithine reversible transport in via proton symport (ORNt2r_no_1_fwd)
   H+ [extracellular] + Ornithine [extracellular] → H+ [cytoplasm] + Ornithine [cytoplasm]
   Genes: PAS_chr1-1_0030

270. orntithine reversible transport in via proton symport (ORNt2r_no_2_rvs)
   H+ [cytoplasm] + Ornithine [cytoplasm] → H+ [extracellular] + Ornithine [extracellular]
   Genes: PAS_chr1-4_0601

271. orntithine reversible transport in via proton symport (ORNt2r_no_2_fwd)
   H+ [extracellular] + Ornithine [extracellular] → H+ [cytoplasm] + Ornithine [cytoplasm]
   Genes: PAS_chr1-4_0601

272. ornithine mitochondrial transport via proton antiport (ORNt3m_no_2_fwd)
   H+ [cytoplasm] + Ornithine [mitochondrion] → H+ [mitochondrion] + Ornithine [cytoplasm]
   Genes: PAS_chr3_0100

273. phosphate reversible transport via symport (PIt2r_no_1_fwd)
   Phosphate [extracellular] + H+ [extracellular] → H+ [cytoplasm] + Phosphate [cytoplasm]
   Genes: PAS_chr3_0495

274. phosphate reversible transport via symport (PIt2r_no_1_rvs)
   H+ [cytoplasm] + Phosphate [cytoplasm] → Phosphate [extracellular] + H+ [extracellular]
   Genes: PAS_chr3_0495

275. phosphate reversible transport via symport (PIt2r_no_2_fwd)
   Phosphate [extracellular] + H+ [extracellular] → H+ [cytoplasm] + Phosphate [cytoplasm]
   Genes: PAS_chr4_0337

276. phosphate reversible transport via symport (PIt2r_no_2_rvs)
   H+ [cytoplasm] + Phosphate [cytoplasm] → Phosphate [extracellular] + H+ [extracellular]
   Genes: PAS_chr4_0337

277. phosphate reversible transport via symport (PIt2r_no_3_fwd)
   Phosphate [extracellular] + H+ [extracellular] → H+ [cytoplasm] + Phosphate [cytoplasm]
   Genes: PAS_chr2-1_0235

278. phosphate reversible transport via symport (PIt2r_no_3_rvs)
   H+ [cytoplasm] + Phosphate [cytoplasm] → Phosphate [extracellular] + H+ [extracellular]
   Genes: PAS_chr2-1_0235

279. sulfate irreversible uniport (SO4ti_no_1_fwd)
   Sulfate [extracellular] → Sulfate [cytoplasm]
   Genes: PAS_chr1-1_0266

280. sulfate irreversible uniport (SO4ti_no_2_fwd)
   Sulfate [extracellular] → Sulfate [cytoplasm]
   Genes: PAS_chr3_0489

281. GTP/GDP translocase, mitochondrial (electroneutral) (GTPt2m_no_1_fwd)
   H+ [cytoplasm] + GTP [cytoplasm] + GDP [mitochondrion] → H+ [mitochondrion] + GDP [cytoplasm] + GTP [mitochondrion]
   Genes: PAS_chr3_0255

282. Alanine transport from mitochondia to cytoplasm (ALAtmi_no_1_fwd)
   L-Alanine [mitochondrion] → L-Alanine [cytoplasm]
   Genes: PAS_chr3_0434

283. L-alanine reversible transport via proton symport (ALAt2r_no_1_rvs)
   H+ [cytoplasm] + L-Alanine [cytoplasm] → H+ [extracellular] + L-Alanine [extracellular]
   Genes: PAS_chr4_0287

284. L-alanine reversible transport via proton symport (ALAt2r_no_1_fwd)
   H+ [extracellular] + L-Alanine [extracellular] → H+ [cytoplasm] + L-Alanine [cytoplasm]
   Genes: PAS_chr4_0287

285. L-alanine reversible transport via proton symport (ALAt2r_no_2_rvs)
   H+ [cytoplasm] + L-Alanine [cytoplasm] → H+ [extracellular] + L-Alanine [extracellular]
   Genes: PAS_chr1-4_0479

286. L-alanine reversible transport via proton symport (ALAt2r_no_2_fwd)
   H+ [extracellular] + L-Alanine [extracellular] → H+ [cytoplasm] + L-Alanine [cytoplasm]
   Genes: PAS_chr1-4_0479

287. L-alanine reversible transport via proton symport (ALAt2r_no_3_rvs)
   H+ [cytoplasm] + L-Alanine [cytoplasm] → H+ [extracellular] + L-Alanine [extracellular]
   Genes: PAS_chr2-1_0129

288. L-alanine reversible transport via proton symport (ALAt2r_no_3_fwd)
   H+ [extracellular] + L-Alanine [extracellular] → H+ [cytoplasm] + L-Alanine [cytoplasm]
   Genes: PAS_chr2-1_0129

289. L-alanine reversible transport via proton symport (ALAt2r_no_4_rvs)
   H+ [cytoplasm] + L-Alanine [cytoplasm] → H+ [extracellular] + L-Alanine [extracellular]
   Genes: PAS_chr1-1_0030

290. L-alanine reversible transport via proton symport (ALAt2r_no_4_fwd)
   H+ [extracellular] + L-Alanine [extracellular] → H+ [cytoplasm] + L-Alanine [cytoplasm]
   Genes: PAS_chr1-1_0030

291. L-alanine reversible transport via proton symport (ALAt2r_no_5_rvs)
   H+ [cytoplasm] + L-Alanine [cytoplasm] → H+ [extracellular] + L-Alanine [extracellular]
   Genes: PAS_chr2-1_0649

292. L-alanine reversible transport via proton symport (ALAt2r_no_5_fwd)
   H+ [extracellular] + L-Alanine [extracellular] → H+ [cytoplasm] + L-Alanine [cytoplasm]
   Genes: PAS_chr2-1_0649

293. CoA transporter (mitochondrial), irreversible (COAtim_no_1_fwd)
   CoA [cytoplasm] → CoA [mitochondrion]
   Genes: PAS_chr1-3_0250

294. UTP/UMP antiport (UTPtm_no_1_fwd)
   2 H+ [cytoplasm] + UTP [cytoplasm] + UMP [mitochondrion] → 2 H+ [mitochondrion] + UMP [cytoplasm] + UTP [mitochondrion]
   Genes: PAS_chr1-4_0423

295. Isoleucine transport from mitochondria to cytosol (ILEtmi_no_1_fwd)
   L-Isoleucine [mitochondrion] → L-Isoleucine [cytoplasm]
   Genes: PAS_chr3_0434

296. L-isoleucine reversible transport via proton symport (ILEt2r_no_1_rvs)
   H+ [cytoplasm] + L-Isoleucine [cytoplasm] → H+ [extracellular] + L-Isoleucine [extracellular]
   Genes: PAS_chr1-4_0479

297. L-isoleucine reversible transport via proton symport (ILEt2r_no_1_fwd)
   H+ [extracellular] + L-Isoleucine [extracellular] → H+ [cytoplasm] + L-Isoleucine [cytoplasm]
   Genes: PAS_chr1-4_0479

298. L-isoleucine reversible transport via proton symport (ILEt2r_no_2_rvs)
   H+ [cytoplasm] + L-Isoleucine [cytoplasm] → H+ [extracellular] + L-Isoleucine [extracellular]
   Genes: PAS_chr1-1_0030

299. L-isoleucine reversible transport via proton symport (ILEt2r_no_2_fwd)
   H+ [extracellular] + L-Isoleucine [extracellular] → H+ [cytoplasm] + L-Isoleucine [cytoplasm]
   Genes: PAS_chr1-1_0030

300. L-isoleucine transport in via proton antiport (vacuolar) (ILEt6_no_1_fwd)
   H+ [vacuole] + L-Isoleucine [cytoplasm] → H+ [cytoplasm] + L-Isoleucine [vacuole]
   Genes: PAS_chr3_0226

301. L-isoleucine transport out via proton symport, vacuolar (ILEt7_no_1_fwd)
   H+ [vacuole] + L-Isoleucine [vacuole] → H+ [cytoplasm] + L-Isoleucine [cytoplasm]
   Genes: PAS_chr3_0295

302. L-isoleucine transport out via proton symport, vacuolar (ILEt7_no_2_fwd)
   H+ [vacuole] + L-Isoleucine [vacuole] → H+ [cytoplasm] + L-Isoleucine [cytoplasm]
   Genes: PAS_chr2-2_0343

303. L-isoleucine transport out via proton symport, vacuolar (ILEt7_no_3_fwd)
   H+ [vacuole] + L-Isoleucine [vacuole] → H+ [cytoplasm] + L-Isoleucine [cytoplasm]
   Genes: PAS_chr3_0226

304. L-cystine transport via proton symport (vacuolar) (LCYSTintv_no_1_fwd)
   H+ [vacuole] + L-Cystine [vacuole] → H+ [cytoplasm] + L-Cystine [cytoplasm]
   Genes: PAS_chr3_0821

305. L-cystine transport via proton symport (vacuolar) (LCYSTintv_no_2_fwd)
   H+ [vacuole] + L-Cystine [vacuole] → H+ [cytoplasm] + L-Cystine [cytoplasm]
   Genes: PAS_chr3_0226

306. L-aspartate transport out via proton symport, vacuolar (ASPt7_no_1_fwd)
   H+ [vacuole] + L-Aspartate [vacuole] → H+ [cytoplasm] + L-Aspartate [cytoplasm]
   Genes: PAS_chr2-2_0160

307. NADPH dehydrogenase, cytosolic/mitochondrial (NADPH2_u6cm_no_1_fwd)
   H+ [cytoplasm] + NADPH [cytoplasm] + Ubiquinone-6 [mitochondrion] → NADP [cytoplasm] + Ubiquinol-6 [mitochondrion]
   Genes: PAS_chr1-4_0299

308. peroxisomal transport of eicosanoyl-CoA (FA200COAabcp_no_1_fwd)
   H2O [cytoplasm] + ATP [cytoplasm] + Eicosanoyl-CoA [cytoplasm] → H+ [cytoplasm] + Phosphate [cytoplasm] + ADP [cytoplasm] + Eicosanoyl-CoA [peroxisome]
   Genes: PAS_chr3_0822

309. peroxisomal transport of eicosanoyl-CoA (FA200COAabcp_no_2_fwd)
   H2O [cytoplasm] + ATP [cytoplasm] + Eicosanoyl-CoA [cytoplasm] → H+ [cytoplasm] + Phosphate [cytoplasm] + ADP [cytoplasm] + Eicosanoyl-CoA [peroxisome]
   Genes: PAS_chr2-2_0272

310. peroxisomal transport of docosanoyl-CoA (FA220COAabcp_no_1_fwd)
   H2O [cytoplasm] + ATP [cytoplasm] + Docosanoyl-CoA [cytoplasm] → H+ [cytoplasm] + Phosphate [cytoplasm] + ADP [cytoplasm] + Docosanoyl-CoA [peroxisome]
   Genes: PAS_chr3_0822

311. peroxisomal transport of docosanoyl-CoA (FA220COAabcp_no_2_fwd)
   H2O [cytoplasm] + ATP [cytoplasm] + Docosanoyl-CoA [cytoplasm] → H+ [cytoplasm] + Phosphate [cytoplasm] + ADP [cytoplasm] + Docosanoyl-CoA [peroxisome]
   Genes: PAS_chr2-2_0272

312. FACOAL260_no_3_fwd_complex_formation
   PAS_chr1-4_0080_folding [endoplasmic reticulum] → FACOAL260_no_3_fwd_complex [cytoplasm]

313. PHEPYRAT_no_2_fwd_complex_formation
   PAS_chr1-1_0200_folding [mitochondrion] → PHEPYRAT_no_2_fwd_complex [cytoplasm]

314. PHEPYRAT_no_2_rvs_complex_formation
   PAS_chr1-1_0200_folding [mitochondrion] → PHEPYRAT_no_2_rvs_complex [cytoplasm]

315. TYRPYRAT_no_2_fwd_complex_formation
   PAS_chr1-1_0200_folding [mitochondrion] → TYRPYRAT_no_2_fwd_complex [cytoplasm]

316. TYRPYRAT_no_2_rvs_complex_formation
   PAS_chr1-1_0200_folding [mitochondrion] → TYRPYRAT_no_2_rvs_complex [cytoplasm]

317. FACOAL180p_no_2_fwd_complex_formation
   PAS_chr2-1_0545_folding [peroxisome] → FACOAL180p_no_2_fwd_complex [cytoplasm]

318. FACOAL181p_no_2_fwd_complex_formation
   PAS_chr2-1_0545_folding [peroxisome] → FACOAL181p_no_2_fwd_complex [cytoplasm]

319. FACOAL182p_no_2_fwd_complex_formation
   PAS_chr2-1_0545_folding [peroxisome] → FACOAL182p_no_2_fwd_complex [cytoplasm]

320. FACOAL183p_no_2_fwd_complex_formation
   PAS_chr2-1_0545_folding [peroxisome] → FACOAL183p_no_2_fwd_complex [cytoplasm]

321. FACOAL240_no_3_fwd_complex_formation
   PAS_chr1-4_0080_folding [endoplasmic reticulum] → FACOAL240_no_3_fwd_complex [cytoplasm]

322. PTE141x_no_1_fwd_complex_formation
   PAS_chr2-1_0545_folding [peroxisome] → PTE141x_no_1_fwd_complex [cytoplasm]

323. PTE161x_no_1_fwd_complex_formation
   PAS_chr2-1_0545_folding [peroxisome] → PTE161x_no_1_fwd_complex [cytoplasm]

324. PTE181x_no_1_fwd_complex_formation
   PAS_chr2-1_0545_folding [peroxisome] → PTE181x_no_1_fwd_complex [cytoplasm]

325. PTE182x_no_1_fwd_complex_formation
   PAS_chr2-1_0545_folding [peroxisome] → PTE182x_no_1_fwd_complex [cytoplasm]

326. PTE183x_no_1_fwd_complex_formation
   PAS_chr2-1_0545_folding [peroxisome] → PTE183x_no_1_fwd_complex [cytoplasm]

327. PTE260x_no_1_fwd_complex_formation
   PAS_chr2-1_0545_folding [peroxisome] → PTE260x_no_1_fwd_complex [cytoplasm]

328. SGPL12_no_1_fwd_complex_formation
   PAS_chr4_0598_folding [endoplasmic reticulum] → SGPL12_no_1_fwd_complex [cytoplasm]

329. IPC116PLC_PP_no_1_fwd_complex_formation
   PAS_chr4_0866_folding [vacuolar membrane] → IPC116PLC_PP_no_1_fwd_complex [cytoplasm]

330. IPC118PLC_PP_no_1_fwd_complex_formation
   PAS_chr4_0866_folding [vacuolar membrane] → IPC118PLC_PP_no_1_fwd_complex [cytoplasm]

331. IPC424PLC_PP_no_1_fwd_complex_formation
   PAS_chr4_0866_folding [vacuolar membrane] → IPC424PLC_PP_no_1_fwd_complex [cytoplasm]

332. IPC426PLC_PP_no_1_fwd_complex_formation
   PAS_chr4_0866_folding [vacuolar membrane] → IPC426PLC_PP_no_1_fwd_complex [cytoplasm]

333. mip2c424plc_pp_no_1_fwd_complex_formation
   PAS_chr4_0866_folding [vacuolar membrane] → mip2c424plc_pp_no_1_fwd_complex [cytoplasm]

334. mip2c426plc_pp_no_1_fwd_complex_formation
   PAS_chr4_0866_folding [vacuolar membrane] → mip2c426plc_pp_no_1_fwd_complex [cytoplasm]

335. mipc424plc_pp_no_1_fwd_complex_formation
   PAS_chr4_0866_folding [vacuolar membrane] → mipc424plc_pp_no_1_fwd_complex [cytoplasm]

336. mipc426plc_pp_no_1_fwd_complex_formation
   PAS_chr4_0866_folding [vacuolar membrane] → mipc426plc_pp_no_1_fwd_complex [cytoplasm]

337. G13MTg_no_4_fwd_complex_formation
   PAS_chr2-2_0105_folding [Golgi] → G13MTg_no_4_fwd_complex [cytoplasm]

338. G16MTg_no_4_fwd_complex_formation
   PAS_chr2-2_0105_folding [Golgi] → G16MTg_no_4_fwd_complex [cytoplasm]

339. FACOAL240p_no_1_fwd_complex_formation
   PAS_chr1-4_0080_folding [endoplasmic reticulum] → FACOAL240p_no_1_fwd_complex [cytoplasm]

340. FACOAL260p_no_1_fwd_complex_formation
   PAS_chr1-4_0080_folding [endoplasmic reticulum] → FACOAL260p_no_1_fwd_complex [cytoplasm]

341. FAO182p_even_even_no_1_fwd_complex_formation
   PAS_chr1-4_0538_folding [peroxisome] → FAO182p_even_even_no_1_fwd_complex [cytoplasm]

342. FAO182p_even_even_no_2_fwd_complex_formation
   PAS_chr1-4_0663_folding [peroxisome] → FAO182p_even_even_no_2_fwd_complex [cytoplasm]

343. FAO182p_even_even_no_3_fwd_complex_formation
   PAS_chr3_0975_folding [peroxisome] → FAO182p_even_even_no_3_fwd_complex [cytoplasm]

344. FAO182p_even_even_no_5_fwd_complex_formation
   PAS_chr2-1_0776_folding [peroxisome] → FAO182p_even_even_no_5_fwd_complex [cytoplasm]

345. FAO182p_even_odd_no_1_fwd_complex_formation
   PAS_chr1-4_0538_folding [peroxisome] → FAO182p_even_odd_no_1_fwd_complex [cytoplasm]

346. FAO182p_even_odd_no_2_fwd_complex_formation
   PAS_chr1-4_0663_folding [peroxisome] → FAO182p_even_odd_no_2_fwd_complex [cytoplasm]

347. FAO182p_even_odd_no_3_fwd_complex_formation
   PAS_chr3_0975_folding [peroxisome] → FAO182p_even_odd_no_3_fwd_complex [cytoplasm]

348. FAO182p_even_odd_no_5_fwd_complex_formation
   PAS_chr2-1_0776_folding [peroxisome] → FAO182p_even_odd_no_5_fwd_complex [cytoplasm]

349. FAO182p_odd_odd_no_1_fwd_complex_formation
   PAS_chr1-4_0538_folding [peroxisome] → FAO182p_odd_odd_no_1_fwd_complex [cytoplasm]

350. FAO182p_odd_odd_no_2_fwd_complex_formation
   PAS_chr1-4_0663_folding [peroxisome] → FAO182p_odd_odd_no_2_fwd_complex [cytoplasm]

351. FAO182p_odd_odd_no_4_fwd_complex_formation
   PAS_chr2-1_0776_folding [peroxisome] → FAO182p_odd_odd_no_4_fwd_complex [cytoplasm]

352. PTE12x_no_1_fwd_complex_formation
   PAS_chr2-1_0545_folding [peroxisome] → PTE12x_no_1_fwd_complex [cytoplasm]

353. IPC124PLC_PP_no_1_fwd_complex_formation
   PAS_chr4_0866_folding [vacuolar membrane] → IPC124PLC_PP_no_1_fwd_complex [cytoplasm]

354. IPC126PLC_PP_no_1_fwd_complex_formation
   PAS_chr4_0866_folding [vacuolar membrane] → IPC126PLC_PP_no_1_fwd_complex [cytoplasm]

355. IPC224PLC_PP_no_1_fwd_complex_formation
   PAS_chr4_0866_folding [vacuolar membrane] → IPC224PLC_PP_no_1_fwd_complex [cytoplasm]

356. IPC226PLC_PP_no_1_fwd_complex_formation
   PAS_chr4_0866_folding [vacuolar membrane] → IPC226PLC_PP_no_1_fwd_complex [cytoplasm]

357. IPC324PLC_PP_no_1_fwd_complex_formation
   PAS_chr4_0866_folding [vacuolar membrane] → IPC324PLC_PP_no_1_fwd_complex [cytoplasm]

358. IPC326PLC_PP_no_1_fwd_complex_formation
   PAS_chr4_0866_folding [vacuolar membrane] → IPC326PLC_PP_no_1_fwd_complex [cytoplasm]

359. MIP2C124PLC_PP_no_1_fwd_complex_formation
   PAS_chr4_0866_folding [vacuolar membrane] → MIP2C124PLC_PP_no_1_fwd_complex [cytoplasm]

360. MIP2C126PLC_PP_no_1_fwd_complex_formation
   PAS_chr4_0866_folding [vacuolar membrane] → MIP2C126PLC_PP_no_1_fwd_complex [cytoplasm]

361. MIP2C224PLC_PP_no_1_fwd_complex_formation
   PAS_chr4_0866_folding [vacuolar membrane] → MIP2C224PLC_PP_no_1_fwd_complex [cytoplasm]

362. MIP2C226PLC_PP_no_1_fwd_complex_formation
   PAS_chr4_0866_folding [vacuolar membrane] → MIP2C226PLC_PP_no_1_fwd_complex [cytoplasm]

363. MIP2C324PLC_PP_no_1_fwd_complex_formation
   PAS_chr4_0866_folding [vacuolar membrane] → MIP2C324PLC_PP_no_1_fwd_complex [cytoplasm]

364. MIP2C326PLC_PP_no_1_fwd_complex_formation
   PAS_chr4_0866_folding [vacuolar membrane] → MIP2C326PLC_PP_no_1_fwd_complex [cytoplasm]

365. MIPC124PLC_PP_no_1_fwd_complex_formation
   PAS_chr4_0866_folding [vacuolar membrane] → MIPC124PLC_PP_no_1_fwd_complex [cytoplasm]

366. MIPC126PLC_PP_no_1_fwd_complex_formation
   PAS_chr4_0866_folding [vacuolar membrane] → MIPC126PLC_PP_no_1_fwd_complex [cytoplasm]

367. MIPC224PLC_PP_no_1_fwd_complex_formation
   PAS_chr4_0866_folding [vacuolar membrane] → MIPC224PLC_PP_no_1_fwd_complex [cytoplasm]

368. MIPC226PLC_PP_no_1_fwd_complex_formation
   PAS_chr4_0866_folding [vacuolar membrane] → MIPC226PLC_PP_no_1_fwd_complex [cytoplasm]

369. MIPC324PLC_PP_no_1_fwd_complex_formation
   PAS_chr4_0866_folding [vacuolar membrane] → MIPC324PLC_PP_no_1_fwd_complex [cytoplasm]

370. MIPC326PLC_PP_no_1_fwd_complex_formation
   PAS_chr4_0866_folding [vacuolar membrane] → MIPC326PLC_PP_no_1_fwd_complex [cytoplasm]

371. 4HGLSDm_no_1_fwd_complex_formation
   PAS_chr2-2_0496_folding [mitochondrion] → 4HGLSDm_no_1_fwd_complex [cytoplasm]

372. 4HGLSDm_no_1_rvs_complex_formation
   PAS_chr2-2_0496_folding [mitochondrion] → 4HGLSDm_no_1_rvs_complex [cytoplasm]

373. ACACT1m_no_1_fwd_complex_formation
   PAS_chr1-4_0304_folding [peroxisome] → ACACT1m_no_1_fwd_complex [cytoplasm]

374. ADK3m_no_1_fwd_complex_formation
   PAS_chr2-1_0111_folding [mitochondrion] → ADK3m_no_1_fwd_complex [cytoplasm]

375. ADK3m_no_1_rvs_complex_formation
   PAS_chr2-1_0111_folding [mitochondrion] → ADK3m_no_1_rvs_complex [cytoplasm]

376. ADK4m_no_1_fwd_complex_formation
   PAS_chr2-1_0111_folding [mitochondrion] → ADK4m_no_1_fwd_complex [cytoplasm]

377. ADK4m_no_1_rvs_complex_formation
   PAS_chr2-1_0111_folding [mitochondrion] → ADK4m_no_1_rvs_complex [cytoplasm]

378. AKGDam_no_1_fwd_complex_formation
   PAS_chr2-1_0089_folding [mitochondrion] → AKGDam_no_1_fwd_complex [cytoplasm]

379. AKGDam_no_1_rvs_complex_formation
   PAS_chr2-1_0089_folding [mitochondrion] → AKGDam_no_1_rvs_complex [cytoplasm]

380. AKGDam_no_3_fwd_complex_formation
   PAS_chr1-3_0094_folding [mitochondrion] → AKGDam_no_3_fwd_complex [cytoplasm]

381. AKGDam_no_3_rvs_complex_formation
   PAS_chr1-3_0094_folding [mitochondrion] → AKGDam_no_3_rvs_complex [cytoplasm]

382. ALAt2r_no_5_fwd_complex_formation
   PAS_chr2-1_0649_folding [vacuolar membrane] → ALAt2r_no_5_fwd_complex [cytoplasm]

383. ALAt2r_no_5_rvs_complex_formation
   PAS_chr2-1_0649_folding [vacuolar membrane] → ALAt2r_no_5_rvs_complex [cytoplasm]

384. ALATA_Lm_no_1_fwd_complex_formation
   PAS_chr3_0482_folding [mitochondrion] → ALATA_Lm_no_1_fwd_complex [cytoplasm]

385. ALATA_Lm_no_1_rvs_complex_formation
   PAS_chr3_0482_folding [mitochondrion] → ALATA_Lm_no_1_rvs_complex [cytoplasm]

386. ALDD20xm_no_1_fwd_complex_formation
   PAS_chr2-1_0506_folding [nucleus] → ALDD20xm_no_1_fwd_complex [cytoplasm]

387. ALDD20y_no_1_fwd_complex_formation
   PAS_chr2-1_0506_folding [nucleus] → ALDD20y_no_1_fwd_complex [cytoplasm]

388. ALDD20ym_no_1_fwd_complex_formation
   PAS_chr2-1_0506_folding [nucleus] → ALDD20ym_no_1_fwd_complex [cytoplasm]

389. ALDD2y_no_1_fwd_complex_formation
   PAS_chr2-1_0506_folding [nucleus] → ALDD2y_no_1_fwd_complex [cytoplasm]

390. ALDD2ym_no_1_fwd_complex_formation
   PAS_chr2-1_0506_folding [nucleus] → ALDD2ym_no_1_fwd_complex [cytoplasm]

391. AMID_no_1_fwd_complex_formation
   PAS_chr2-1_0400_folding [mitochondrion] → AMID_no_1_fwd_complex [cytoplasm]

392. ASPt2r_no_4_fwd_complex_formation
   PAS_chr2-1_0649_folding [vacuolar membrane] → ASPt2r_no_4_fwd_complex [cytoplasm]

393. ASPt2r_no_4_rvs_complex_formation
   PAS_chr2-1_0649_folding [vacuolar membrane] → ASPt2r_no_4_rvs_complex [cytoplasm]

394. ATPtm_H_no_1_fwd_complex_formation
   PAS_chr4_0210_folding [mitochondrion] → ATPtm_H_no_1_fwd_complex [cytoplasm]

395. DPRm_no_1_fwd_complex_formation
   PAS_chr1-1_0432_folding [mitochondrion] → DPRm_no_1_fwd_complex [cytoplasm]

396. EHGLATm_no_1_fwd_complex_formation
   PAS_chr1-1_0200_folding [mitochondrion] → EHGLATm_no_1_fwd_complex [cytoplasm]

397. FA141COAabcp_no_2_fwd_complex_formation
   PAS_chr2-2_0272_folding [peroxisome] → FA141COAabcp_no_2_fwd_complex [cytoplasm]

398. FA161COAabcp_no_2_fwd_complex_formation
   PAS_chr2-2_0272_folding [peroxisome] → FA161COAabcp_no_2_fwd_complex [cytoplasm]

399. FAO141p_even_no_1_fwd_complex_formation
   PAS_chr1-4_0538_folding [peroxisome] → FAO141p_even_no_1_fwd_complex [cytoplasm]

400. FAO141p_even_no_2_fwd_complex_formation
   PAS_chr1-4_0663_folding [peroxisome] → FAO141p_even_no_2_fwd_complex [cytoplasm]

401. FAO141p_even_no_3_fwd_complex_formation
   PAS_chr3_0975_folding [peroxisome] → FAO141p_even_no_3_fwd_complex [cytoplasm]

402. FAO141p_even_no_5_fwd_complex_formation
   PAS_chr2-1_0776_folding [peroxisome] → FAO141p_even_no_5_fwd_complex [cytoplasm]

403. FAO141p_odd_no_1_fwd_complex_formation
   PAS_chr1-4_0538_folding [peroxisome] → FAO141p_odd_no_1_fwd_complex [cytoplasm]

404. FAO141p_odd_no_2_fwd_complex_formation
   PAS_chr1-4_0663_folding [peroxisome] → FAO141p_odd_no_2_fwd_complex [cytoplasm]

405. FAO141p_odd_no_4_fwd_complex_formation
   PAS_chr2-1_0776_folding [peroxisome] → FAO141p_odd_no_4_fwd_complex [cytoplasm]

406. FAO161p_even_no_1_fwd_complex_formation
   PAS_chr1-4_0538_folding [peroxisome] → FAO161p_even_no_1_fwd_complex [cytoplasm]

407. FAO161p_even_no_2_fwd_complex_formation
   PAS_chr1-4_0663_folding [peroxisome] → FAO161p_even_no_2_fwd_complex [cytoplasm]

408. FAO161p_even_no_3_fwd_complex_formation
   PAS_chr3_0975_folding [peroxisome] → FAO161p_even_no_3_fwd_complex [cytoplasm]

409. FAO161p_even_no_5_fwd_complex_formation
   PAS_chr2-1_0776_folding [peroxisome] → FAO161p_even_no_5_fwd_complex [cytoplasm]

410. FAO161p_odd_no_1_fwd_complex_formation
   PAS_chr1-4_0538_folding [peroxisome] → FAO161p_odd_no_1_fwd_complex [cytoplasm]

411. FAO161p_odd_no_2_fwd_complex_formation
   PAS_chr1-4_0663_folding [peroxisome] → FAO161p_odd_no_2_fwd_complex [cytoplasm]

412. FAO161p_odd_no_4_fwd_complex_formation
   PAS_chr2-1_0776_folding [peroxisome] → FAO161p_odd_no_4_fwd_complex [cytoplasm]

413. FAO181p_even_no_1_fwd_complex_formation
   PAS_chr1-4_0538_folding [peroxisome] → FAO181p_even_no_1_fwd_complex [cytoplasm]

414. FAO181p_even_no_2_fwd_complex_formation
   PAS_chr1-4_0663_folding [peroxisome] → FAO181p_even_no_2_fwd_complex [cytoplasm]

415. FAO181p_even_no_3_fwd_complex_formation
   PAS_chr3_0975_folding [peroxisome] → FAO181p_even_no_3_fwd_complex [cytoplasm]

416. FAO181p_even_no_5_fwd_complex_formation
   PAS_chr2-1_0776_folding [peroxisome] → FAO181p_even_no_5_fwd_complex [cytoplasm]

417. FAO181p_odd_no_1_fwd_complex_formation
   PAS_chr1-4_0538_folding [peroxisome] → FAO181p_odd_no_1_fwd_complex [cytoplasm]

418. FAO181p_odd_no_2_fwd_complex_formation
   PAS_chr1-4_0663_folding [peroxisome] → FAO181p_odd_no_2_fwd_complex [cytoplasm]

419. FAO181p_odd_no_4_fwd_complex_formation
   PAS_chr2-1_0776_folding [peroxisome] → FAO181p_odd_no_4_fwd_complex [cytoplasm]

420. FRDcm_no_1_fwd_complex_formation
   PAS_chr3_0225_folding [peroxisome] → FRDcm_no_1_fwd_complex [cytoplasm]

421. FRUt2_no_1_fwd_complex_formation
   PAS_chr1-4_0570_folding [vacuolar membrane] → FRUt2_no_1_fwd_complex [cytoplasm]

422. G12MT1g_no_4_fwd_complex_formation
   PAS_chr2-2_0105_folding [Golgi] → G12MT1g_no_4_fwd_complex [cytoplasm]

423. G12MT2g_no_4_fwd_complex_formation
   PAS_chr2-2_0105_folding [Golgi] → G12MT2g_no_4_fwd_complex [cytoplasm]

424. G3PCt_no_1_fwd_complex_formation
   PAS_chr3_0141_folding [vacuolar membrane] → G3PCt_no_1_fwd_complex [cytoplasm]

425. G3PCt_no_1_rvs_complex_formation
   PAS_chr3_0141_folding [vacuolar membrane] → G3PCt_no_1_rvs_complex [cytoplasm]

426. GALt2_no_1_fwd_complex_formation
   PAS_chr1-4_0570_folding [vacuolar membrane] → GALt2_no_1_fwd_complex [cytoplasm]

427. GCC2am_no_1_fwd_complex_formation
   PAS_FragB_0053_folding [mitochondrion] → GCC2am_no_1_fwd_complex [cytoplasm]

428. GCC2am_no_1_rvs_complex_formation
   PAS_FragB_0053_folding [mitochondrion] → GCC2am_no_1_rvs_complex [cytoplasm]

429. GCC2am_no_3_fwd_complex_formation
   PAS_chr2-2_0492_folding [mitochondrion] → GCC2am_no_3_fwd_complex [cytoplasm]

430. GCC2am_no_3_rvs_complex_formation
   PAS_chr2-2_0492_folding [mitochondrion] → GCC2am_no_3_rvs_complex [cytoplasm]

431. GCC2am_no_4_fwd_complex_formation
   PAS_FragB_0009_folding [mitochondrion] → GCC2am_no_4_fwd_complex [cytoplasm]

432. GCC2am_no_4_rvs_complex_formation
   PAS_FragB_0009_folding [mitochondrion] → GCC2am_no_4_rvs_complex [cytoplasm]

433. GCC2cm_no_1_fwd_complex_formation
   PAS_FragB_0053_folding [mitochondrion] → GCC2cm_no_1_fwd_complex [cytoplasm]

434. GCC2cm_no_1_rvs_complex_formation
   PAS_FragB_0053_folding [mitochondrion] → GCC2cm_no_1_rvs_complex [cytoplasm]

435. GCC2cm_no_3_fwd_complex_formation
   PAS_chr2-2_0492_folding [mitochondrion] → GCC2cm_no_3_fwd_complex [cytoplasm]

436. GCC2cm_no_3_rvs_complex_formation
   PAS_chr2-2_0492_folding [mitochondrion] → GCC2cm_no_3_rvs_complex [cytoplasm]

437. GCC2cm_no_4_fwd_complex_formation
   PAS_FragB_0009_folding [mitochondrion] → GCC2cm_no_4_fwd_complex [cytoplasm]

438. GCC2cm_no_4_rvs_complex_formation
   PAS_FragB_0009_folding [mitochondrion] → GCC2cm_no_4_rvs_complex [cytoplasm]

439. GLCt1_no_1_fwd_complex_formation
   PAS_chr1-4_0570_folding [vacuolar membrane] → GLCt1_no_1_fwd_complex [cytoplasm]

440. GLYCLm_no_1_fwd_complex_formation
   PAS_FragB_0053_folding [mitochondrion] → GLYCLm_no_1_fwd_complex [cytoplasm]

441. GLYCLm_no_3_fwd_complex_formation
   PAS_chr2-2_0492_folding [mitochondrion] → GLYCLm_no_3_fwd_complex [cytoplasm]

442. GLYCLm_no_4_fwd_complex_formation
   PAS_FragB_0009_folding [mitochondrion] → GLYCLm_no_4_fwd_complex [cytoplasm]

443. GTHP_no_2_fwd_complex_formation
   PAS_chr4_0840_folding [endoplasmic reticulum] → GTHP_no_2_fwd_complex [cytoplasm]

444. GTHP_no_2_rvs_complex_formation
   PAS_chr4_0840_folding [endoplasmic reticulum] → GTHP_no_2_rvs_complex [cytoplasm]

445. HICITDm_no_1_fwd_complex_formation
   PAS_chr2-2_0168_folding [mitochondrion] → HICITDm_no_1_fwd_complex [cytoplasm]

446. HICITDm_no_1_rvs_complex_formation
   PAS_chr2-2_0168_folding [mitochondrion] → HICITDm_no_1_rvs_complex [cytoplasm]

447. HPROxm_no_1_fwd_complex_formation
   PAS_chr2-2_0496_folding [mitochondrion] → HPROxm_no_1_fwd_complex [cytoplasm]

448. HPROym_no_1_fwd_complex_formation
   PAS_chr2-2_0496_folding [mitochondrion] → HPROym_no_1_fwd_complex [cytoplasm]

449. ICDHxm_no_1_fwd_complex_formation
   PAS_chr2-1_0120_folding [mitochondrion] + PAS_chr4_0580_folding [mitochondrion] → ICDHxm_no_1_fwd_complex [cytoplasm]

450. ICDHym_no_1_fwd_complex_formation
   PAS_chr1-1_0233_folding [mitochondrion] → ICDHym_no_1_fwd_complex [cytoplasm]

451. ICDHyp_no_1_fwd_complex_formation
   PAS_chr2-1_0580_folding [endoplasmic reticulum] → ICDHyp_no_1_fwd_complex [cytoplasm]

452. ILETAm_no_1_fwd_complex_formation
   PAS_chr4_0248_folding [mitochondrion] → ILETAm_no_1_fwd_complex [cytoplasm]

453. ILETAm_no_1_rvs_complex_formation
   PAS_chr4_0248_folding [mitochondrion] → ILETAm_no_1_rvs_complex [cytoplasm]

454. ITCOALm_no_1_fwd_complex_formation
   PAS_chr2-2_0407_folding [mitochondrion] + PAS_chr3_0831_folding [mitochondrion] → ITCOALm_no_1_fwd_complex [cytoplasm]

455. ITCOALm_no_1_rvs_complex_formation
   PAS_chr2-2_0407_folding [mitochondrion] + PAS_chr3_0831_folding [mitochondrion] → ITCOALm_no_1_rvs_complex [cytoplasm]

456. LEUTAm_no_1_fwd_complex_formation
   PAS_chr4_0248_folding [mitochondrion] → LEUTAm_no_1_fwd_complex [cytoplasm]

457. LEUTAm_no_1_rvs_complex_formation
   PAS_chr4_0248_folding [mitochondrion] → LEUTAm_no_1_rvs_complex [cytoplasm]

458. MALTt2_no_1_fwd_complex_formation
   PAS_chr4_0011_folding [vacuolar membrane] → MALTt2_no_1_fwd_complex [cytoplasm]

459. MANt2_no_1_fwd_complex_formation
   PAS_chr1-4_0570_folding [vacuolar membrane] → MANt2_no_1_fwd_complex [cytoplasm]

460. ME2m_no_1_fwd_complex_formation
   PAS_chr3_0181_folding [mitochondrion] → ME2m_no_1_fwd_complex [cytoplasm]

461. METt2r_no_1_fwd_complex_formation
   PAS_chr2-1_0351_folding [vacuolar membrane] → METt2r_no_1_fwd_complex [cytoplasm]

462. METt2r_no_1_rvs_complex_formation
   PAS_chr2-1_0351_folding [vacuolar membrane] → METt2r_no_1_rvs_complex [cytoplasm]

463. METt2r_no_2_fwd_complex_formation
   PAS_chr1-1_0221_folding [vacuolar membrane] → METt2r_no_2_fwd_complex [cytoplasm]

464. METt2r_no_2_rvs_complex_formation
   PAS_chr1-1_0221_folding [vacuolar membrane] → METt2r_no_2_rvs_complex [cytoplasm]

465. MTHFC_no_1_fwd_complex_formation
   PAS_chr1-4_0632_folding [mitochondrion] → MTHFC_no_1_fwd_complex [cytoplasm]

466. MTHFC_no_1_rvs_complex_formation
   PAS_chr1-4_0632_folding [mitochondrion] → MTHFC_no_1_rvs_complex [cytoplasm]

467. MTHFCm_no_1_fwd_complex_formation
   PAS_chr1-4_0632_folding [mitochondrion] → MTHFCm_no_1_fwd_complex [cytoplasm]

468. MTHFCm_no_1_rvs_complex_formation
   PAS_chr1-4_0632_folding [mitochondrion] → MTHFCm_no_1_rvs_complex [cytoplasm]

469. NADH2_u6cm_no_1_fwd_complex_formation
   PAS_chr1-4_0299_folding [mitochondrion] → NADH2_u6cm_no_1_fwd_complex [cytoplasm]

470. NADH2_u6m_no_1_fwd_complex_formation
   PAS_chr1-4_0299_folding [mitochondrion] → NADH2_u6m_no_1_fwd_complex [cytoplasm]

471. NADH2_u6m_no_2_fwd_complex_formation
   PAS_chr3_1119_folding [mitochondrion] → NADH2_u6m_no_2_fwd_complex [cytoplasm]

472. OMCDCm_no_1_fwd_complex_formation
   PAS_chr4_0248_folding [mitochondrion] → OMCDCm_no_1_fwd_complex [cytoplasm]

473. pepat_no_1_fwd_complex_formation
   PAS_chr2-2_0278_folding [mitochondrion] → pepat_no_1_fwd_complex [cytoplasm]

474. PIt2m_no_1_fwd_complex_formation
   PAS_chr1-4_0615_folding [mitochondrion] → PIt2m_no_1_fwd_complex [cytoplasm]

475. PIt2m_no_1_rvs_complex_formation
   PAS_chr1-4_0615_folding [mitochondrion] → PIt2m_no_1_rvs_complex [cytoplasm]

476. PSPHPL_no_1_fwd_complex_formation
   PAS_chr4_0598_folding [endoplasmic reticulum] → PSPHPL_no_1_fwd_complex [cytoplasm]

477. PTE2x_no_1_fwd_complex_formation
   PAS_chr2-1_0545_folding [peroxisome] → PTE2x_no_1_fwd_complex [cytoplasm]

478. PYR5CDm_no_1_fwd_complex_formation
   PAS_chr2-2_0496_folding [mitochondrion] → PYR5CDm_no_1_fwd_complex [cytoplasm]

479. SPHPL_no_1_fwd_complex_formation
   PAS_chr4_0598_folding [endoplasmic reticulum] → SPHPL_no_1_fwd_complex [cytoplasm]

480. SUCD2_u6m_no_1_fwd_complex_formation
   PAS_chr2-2_0283_folding [mitochondrion] + PAS_chr3_1111_folding [mitochondrion] + PAS_chr1-4_0487_folding [mitochondrion] + PAS_chr4_0733_folding [mitochondrion] → SUCD2_u6m_no_1_fwd_complex [cytoplasm]

481. SUCD2_u6m_no_1_rvs_complex_formation
   PAS_chr2-2_0283_folding [mitochondrion] + PAS_chr3_1111_folding [mitochondrion] + PAS_chr1-4_0487_folding [mitochondrion] + PAS_chr4_0733_folding [mitochondrion] → SUCD2_u6m_no_1_rvs_complex [cytoplasm]

482. THRD_Lm_no_1_fwd_complex_formation
   PAS_chr1-4_0243_folding [mitochondrion] → THRD_Lm_no_1_fwd_complex [cytoplasm]

483. YUMPS_no_1_fwd_complex_formation
   PAS_chr1-4_0212_folding [nucleus] → YUMPS_no_1_fwd_complex [cytoplasm]

484. YUMPS_no_1_rvs_complex_formation
   PAS_chr1-4_0212_folding [nucleus] → YUMPS_no_1_rvs_complex [cytoplasm]

485. YUMPS_no_2_fwd_complex_formation
   PAS_chr1-3_0271_folding [mitochondrion] → YUMPS_no_2_fwd_complex [cytoplasm]

486. YUMPS_no_2_rvs_complex_formation
   PAS_chr1-3_0271_folding [mitochondrion] → YUMPS_no_2_rvs_complex [cytoplasm]

487. TYRTAim_no_1_fwd_complex_formation
   PAS_chr1-1_0200_folding [mitochondrion] → TYRTAim_no_1_fwd_complex [cytoplasm]

488. FTHFLmi_no_1_fwd_complex_formation
   PAS_chr1-4_0632_folding [mitochondrion] → FTHFLmi_no_1_fwd_complex [cytoplasm]

489. VALTAim_no_1_fwd_complex_formation
   PAS_chr4_0248_folding [mitochondrion] → VALTAim_no_1_fwd_complex [cytoplasm]